Shewanella_baltica_S32_bc27__testmultiplegenomes_RAST_fbamodel_SEED_model (TheMEMOLab/SalmonMicrobialGenomeAtlas_SMGA): Arginine and proline metabolism
Organism: Shewanella baltica
27 reactions and 44 genes.
The model file names no subsystems; reactions are grouped by the subsystem or pathway that their identifiers have in BiGG, VMH, KEGG or MetaCyc, so a group may be only a fragment of its pathway.

1. Creatinine iminohydrolase (rxn02090_c0), EC 3.5.4.1, 3.5.4.21
   H2O + H+ + Creatinine ⇌ NH3 + N-Methylhydantoin  (cytosol_0)
   Genes: Shewanella_baltica_S32_bc27__testmultiplegenomes.RAST.CDS.1303

2. L ornithine carboxy lyase putrescine forming (rxn00470_c0), EC 4.1.1.17
   Ornithine + H+ → CO2 + Putrescine  (cytosol_0)
   Genes: Shewanella_baltica_S32_bc27__testmultiplegenomes.RAST.CDS.4157 or Shewanella_baltica_S32_bc27__testmultiplegenomes.RAST.CDS.3959

3. glutamate putrescine ligase (rxn05123_c0), EC 6.3.1.11
   ATP + L-Glutamate + Putrescine → ADP + Phosphate + H+ + gamma-L-Glutamylputrescine  (cytosol_0)
   Genes: Shewanella_baltica_S32_bc27__testmultiplegenomes.RAST.CDS.1168

4. gamma-glutamyl-gamma aminobutyric acid dehydrogenase (rxn05127_c0), EC 1.2.1.-
   H2O + NADP + gamma-glutamyl-gamma-butyraldehyde → NADPH + 2 H+ + gamma-Glutamyl-GABA  (cytosol_0)
   Genes: Shewanella_baltica_S32_bc27__testmultiplegenomes.RAST.CDS.1159

5. 4-(Glutamylamino)butanoate amidohydrolase (rxn05128_c0), EC 3.5.1.94
   H2O + gamma-Glutamyl-GABA ⇌ L-Glutamate + GABA  (cytosol_0)
   Genes: Shewanella_baltica_S32_bc27__testmultiplegenomes.RAST.CDS.1167

6. N2-succinyl-L-ornithine:2-oxoglutarate 5-aminotransferase (rxn02944_c0), EC 2.6.1.13, 2.6.1.81
   2-Oxoglutarate + N2-Succinyl-L-ornithine ⇌ L-Glutamate + N-Succinyl-L-glutamate 5-semialdehyde  (cytosol_0)
   Genes: Shewanella_baltica_S32_bc27__testmultiplegenomes.RAST.CDS.604

7. ATP:L-glutamate 5-phosphotransferase (rxn00179_c0), EC 2.7.2.11
   ATP + L-Glutamate → ADP + L-Glutamyl 5-phosphate  (cytosol_0)
   Genes: Shewanella_baltica_S32_bc27__testmultiplegenomes.RAST.CDS.3514 or Shewanella_baltica_S32_bc27__testmultiplegenomes.RAST.CDS.4388

8. L glutamate 5 semialdehyde NADP plus 5 oxidoreductase phosphorylating (rxn02373_c0), EC 1.2.1.41
   NADPH + H+ + L-Glutamyl 5-phosphate → NADP + Phosphate + L-Glutamate5-semialdehyde  (cytosol_0)
   Genes: Shewanella_baltica_S32_bc27__testmultiplegenomes.RAST.CDS.4389 or Shewanella_baltica_S32_bc27__testmultiplegenomes.RAST.CDS.3513

9. L-glutamate 5-semialdehyde dehydratase (spontaneous) (rxn02374_c0)
   L-Glutamate5-semialdehyde → H2O + H+ + 1-Pyrroline-5-carboxylate  (cytosol_0)
   Genes: unknown gene

10. Proline dehydrogenase (rxn09188_c0), EC 1.5.99.8
   FAD + L-Proline ⇌ FADH2 + 1-Pyrroline-5-carboxylate  (cytosol_0)
   Genes: Shewanella_baltica_S32_bc27__testmultiplegenomes.RAST.CDS.866

11. L-Proline:NADP+ 5-oxidoreductase (rxn00931_c0), EC 1.5.1.2
   NADP + L-Proline ⇌ NADPH + 2 H+ + 1-Pyrroline-5-carboxylate  (cytosol_0)
   Genes: Shewanella_baltica_S32_bc27__testmultiplegenomes.RAST.CDS.1352

12. L-Proline:NAD+ 5-oxidoreductase (rxn00929_c0), EC 1.5.1.2
   NAD + L-Proline ⇌ NADH + 2 H+ + 1-Pyrroline-5-carboxylate  (cytosol_0)
   Genes: Shewanella_baltica_S32_bc27__testmultiplegenomes.RAST.CDS.1352

13. L-Glutamate 5-semialdehyde:NAD+ oxidoreductase (rxn00183_c0), EC 1.2.1.88, 1.5.1.12
   H2O + NAD + L-Glutamate5-semialdehyde → NADH + L-Glutamate + 2 H+  (cytosol_0)
   Genes: Shewanella_baltica_S32_bc27__testmultiplegenomes.RAST.CDS.866

14. Acetyl-CoA:L-glutamate N-acetyltransferase (rxn00192_c0), EC 2.3.1.1
   Acetyl-CoA + L-Glutamate → CoA + H+ + N-Acetyl-L-glutamate  (cytosol_0)
   Genes: Shewanella_baltica_S32_bc27__testmultiplegenomes.RAST.CDS.404 or (Shewanella_baltica_S32_bc27__testmultiplegenomes.RAST.CDS.2535 or Shewanella_baltica_S32_bc27__testmultiplegenomes.RAST.CDS.3653 or Shewanella_baltica_S32_bc27__testmultiplegenomes.RAST.CDS.3391 or Shewanella_baltica_S32_bc27__testmultiplegenomes.RAST.CDS.942 or Shewanella_baltica_S32_bc27__testmultiplegenomes.RAST.CDS.1834 or Shewanella_baltica_S32_bc27__testmultiplegenomes.RAST.CDS.254 or Shewanella_baltica_S32_bc27__testmultiplegenomes.RAST.CDS.3659 or Shewanella_baltica_S32_bc27__testmultiplegenomes.RAST.CDS.2533 or Shewanella_baltica_S32_bc27__testmultiplegenomes.RAST.CDS.1838 or Shewanella_baltica_S32_bc27__testmultiplegenomes.RAST.CDS.3724 or Shewanella_baltica_S32_bc27__testmultiplegenomes.RAST.CDS.178 or Shewanella_baltica_S32_bc27__testmultiplegenomes.RAST.CDS.2905 or Shewanella_baltica_S32_bc27__testmultiplegenomes.RAST.CDS.1456 or Shewanella_baltica_S32_bc27__testmultiplegenomes.RAST.CDS.2612 or Shewanella_baltica_S32_bc27__testmultiplegenomes.RAST.CDS.1378 or Shewanella_baltica_S32_bc27__testmultiplegenomes.RAST.CDS.1674 or Shewanella_baltica_S32_bc27__testmultiplegenomes.RAST.CDS.835 or Shewanella_baltica_S32_bc27__testmultiplegenomes.RAST.CDS.1273)

15. ATP:N-acetyl-L-glutamate 5-phosphotransferase (rxn01917_c0), EC 2.7.2.8
   ATP + N-Acetyl-L-glutamate ⇌ ADP + n-acetylglutamyl-phosphate  (cytosol_0)
   Genes: Shewanella_baltica_S32_bc27__testmultiplegenomes.RAST.CDS.4197

16. N acetyl L glutamate 5 semialdehyde NADP plus 5 oxidoreductase phosphrylating (rxn02465_c0), EC 1.2.1.38
   NADPH + H+ + n-acetylglutamyl-phosphate → NADP + Phosphate + 2-Acetamido-5-oxopentanoate  (cytosol_0)
   Genes: Shewanella_baltica_S32_bc27__testmultiplegenomes.RAST.CDS.4198

17. N-succinyl-L-glutamate amidohydrolase (rxn00291_c0), EC 3.5.1.96
   H2O + N-Succinyl-L-glutamate ⇌ L-Glutamate + Succinate  (cytosol_0)
   Genes: Shewanella_baltica_S32_bc27__testmultiplegenomes.RAST.CDS.2129

18. N-succinyl-L-glutamate 5-semialdehyde:NAD+ oxidoreductase (rxn03422_c0), EC 1.2.1.-, 1.2.1.71
   H2O + NAD + N-Succinyl-L-glutamate 5-semialdehyde → NADH + 2 H+ + N-Succinyl-L-glutamate  (cytosol_0)
   Genes: Shewanella_baltica_S32_bc27__testmultiplegenomes.RAST.CDS.606

19. L arginine carboxy lyase agmatine forming (rxn00405_c0), EC 4.1.1.19
   L-Arginine + H+ → CO2 + Agmatine  (cytosol_0)
   Genes: Shewanella_baltica_S32_bc27__testmultiplegenomes.RAST.CDS.1792

20. Agmatine iminohydrolase (rxn01029_c0), EC 3.5.3.12
   H2O + Agmatine → NH3 + N-Carbamoylputrescine  (cytosol_0)
   Genes: Shewanella_baltica_S32_bc27__testmultiplegenomes.RAST.CDS.3324

21. succinyl-CoA:L-arginine N2-succinyltransferase (rxn00601_c0), EC 2.3.1.109
   L-Arginine + Succinyl-CoA → CoA + H+ + N2-Succinyl-L-arginine  (cytosol_0)
   Genes: Shewanella_baltica_S32_bc27__testmultiplegenomes.RAST.CDS.605

22. N2-succinyl-L-arginine iminohydrolase (decarboxylating) (rxn02927_c0), EC 2.6.1.69, 3.5.3.23
   2 H2O + 2 H+ + N2-Succinyl-L-arginine → CO2 + 2 NH3 + N2-Succinyl-L-ornithine  (cytosol_0)
   Genes: Shewanella_baltica_S32_bc27__testmultiplegenomes.RAST.CDS.2598

23. 4-Aminobutyraldehyde:NAD+ oxidoreductase (rxn01459_c0), EC 1.2.1.3
   H2O + NADP + 4-Aminobutanal → NADPH + 2 H+ + GABA  (cytosol_0)
   Genes: Shewanella_baltica_S32_bc27__testmultiplegenomes.RAST.CDS.265 or Shewanella_baltica_S32_bc27__testmultiplegenomes.RAST.CDS.1001

24. 4-aminobutanal:NAD+ 1-oxidoreductase (rxn01851_c0), EC 1.2.1.-, 1.2.1.19, 1.2.1.3
   H2O + NAD + 4-Aminobutanal → NADH + 2 H+ + GABA  (cytosol_0)
   Genes: Shewanella_baltica_S32_bc27__testmultiplegenomes.RAST.CDS.265 or Shewanella_baltica_S32_bc27__testmultiplegenomes.RAST.CDS.1001

25. rxn05126 (rxn05126_c0), EC 1.2.1.-
   H2O + NAD + gamma-glutamyl-gamma-butyraldehyde → NADH + 2 H+ + gamma-Glutamyl-GABA  (cytosol_0)
   Genes: Shewanella_baltica_S32_bc27__testmultiplegenomes.RAST.CDS.1159

26. Urea-1-carboxylate amidohydrolase (rxn00002_c0), EC 3.5.1.54
   H2O + 3 H+ + Allophanate → 2 CO2 + 2 NH3  (cytosol_0)
   Genes: Shewanella_baltica_S32_bc27__testmultiplegenomes.RAST.CDS.11

27. Carbamoyl-phosphate:L-ornithine carbamoyltransferase (rxn01019_c0), EC 2.1.3.3
   Ornithine + Carbamoylphosphate → Phosphate + H+ + Citrulline  (cytosol_0)
   Genes: Shewanella_baltica_S32_bc27__testmultiplegenomes.RAST.CDS.4196